One subsystem of P1_C6 (Mvgnu/glyclact), a genome-scale metabolic model of an organism or community that the file does not name: 4 reactions and 3 genes.
The model file names no subsystems; reactions are grouped by the subsystem or pathway that their identifiers have in BiGG, VMH, KEGG or MetaCyc, so a group may be only a fragment of its pathway.

1. Dehydroglycine Hydratase
   Dehydroglycine + H2O + H+ → Glyoxylate + Ammonium  (cytosol)
   Genes: none (spontaneous)

2. Glycolate dehydrogenase (NAD), EC 1.1.1.26, 1.1.1.29, 1.1.1.79
   Glyoxylate + H+ + NADH → Glycolate + NAD+  (cytosol)
   Genes: BHEGOBKO_01789 or BHEGOBKO_04168

3. Glycolate dehydrogenase (NADP), EC 1.1.1.79
   Glyoxylate + H+ + NADPH → Glycolate + NADP+  (cytosol)
   Genes: BHEGOBKO_01789

4. Glycerate kinase, EC 2.7.1.31
   ATP + (R)-Glycerate → 3-Phospho-D-glycerate + ADP + H+  (cytosol)
   Genes: BHEGOBKO_04996

Genes: BHEGOBKO_04996, BHEGOBKO_01789, BHEGOBKO_04168

Subsystem: Glyoxylate Metabolism